AGORA2 Ruminococcaceae nov ERR2221393: Cell wall biosynthesis
Organism: Ruminococcaceae nov ERR2221393
29 reactions and 18 genes.

- N-Acetyl-beta-D-mannosaminyl-1,4-N-acetyl-D- glucosaminyldiphosphoundecaprenol + 45 CDPglycerol <-> 45 CMP + 45 proton + Prenol-45n teichoic acid in the cytosol. CDP-glycerol polyglycerophosphate glycerophosphotransferase, no gene assigned.
- 45 D-alanine + 45 ATP + Prenol-45n teichoic acid -> 45 AMP + 45 Water + 45 Diphosphate + Prenol-45n teichoic acid-alanine substituted in the cytosol. D-alanine-polyphosphoribitol ligase, no gene assigned.
- Peptidoglycan polymer (n-1 subunits) + Prenol-45n teichoic acid-alanine substituted <-> glycerol teichoic acid (n=45), linked, D-ala substituted + Undecaprenyl phosphate in the cytosol. Teichoic acid D-alanine substituted export, no gene assigned.
- UDP-N-acetyl-alpha-D-glucosamine(2-) + Undecaprenyl phosphate -> UMP + Undecaprenyl diphospho N-acetyl-glucosamine in the cytosol. UDP-N-acetylglucosamine:undecaprenylphosphate N-acetylglucosamine -1-phosphate transferase (EC 2.7.8.33), no gene assigned.
- Water + 30 UDP-N-acetyl-D-galactosamine(2-) + 30 UDPglucose <-> minor teichoic acid (acetylgalactosamine glucose phosphate, n=30) + 30 UDP + 30 UMP in the cytosol. Minor teichoic acid synthesis (n=30), no gene assigned.
- UDP-N-acetylmuramoyl-L-alanyl-gamma-D-glutamyl-L-lysyl-D-alanyl-D-alanine + Undecaprenyl phosphate -> Undecaprenyl-diphospho-N-acetylmuramoyl-L-alanyl-gamma-D-glutamyl-L-lysyl-D-alanyl-D-alanine + UMP in the cytosol. phospho-N-acetylmuramoyl-pentapeptide-transferase (gamma-glutamate) (EC 2.7.8.13), encoded by ERR2221393.contigs.RAST.CDS.1621.
- Undecaprenyl-diphospho-N-acetylmuramoyl-L-alanyl-gamma-D-glutamyl-L-lysyl-D-alanyl-D-alanine + UDP-N-acetyl-alpha-D-glucosamine(2-) -> proton + Undecaprenyl-diphospho-N-acetylmuramoyl-(N-acetylglucosamine)-L-alanyl-gamma-D-glutamyl-L-lysyl-D-alanyl-D-alanine + UDP in the cytosol. UDP-N-acetylglucosamine-N-acetylmuramyl-(pentapeptide)pyrophosphoryl-undecaprenol N-acetylglucosamine transferase (EC 2.4.1.227), encoded by ERR2221393.contigs.RAST.CDS.1619.
- ATP + Ammonium + Undecaprenyl-diphospho-N-acetylmuramoyl-(N-acetylglucosamine)-L-alanyl-gamma-D-glutamyl-L-lysyl-D-alanyl-D-alanine -> ADP + proton + hydrogenphosphate + Undecaprenyl-diphospho-N-acetylmuramoyl-(N-acetylglucosamine)-L-alanyl-D-isoglutaminyl-L-lysyl-D-alanyl-D-alanine in the cytosol. glutamine synthetase (uaaGgla) (EC 6.3.1.2), encoded by ERR2221393.contigs.RAST.CDS.1687 or ERR2221393.contigs.RAST.CDS.1172.
- Undecaprenyl phosphate + UDP-N-acetylmuramoyl-L-alanyl-D-glutamyl-meso-2,6-diaminopimeloyl-D-alanyl-D-alanine -> Undecaprenyl-diphospho-N-acetylmuramoyl-L-alanyl-D-glutamyl-meso-2,6-diaminopimeloyl-D-alanyl-D-alanine + UMP in the cytosol. phospho-N-acetylmuramoyl-pentapeptide-transferase (meso-2,6-diaminopimelate) (EC 2.7.8.13), encoded by ERR2221393.contigs.RAST.CDS.1621.
- UDP-N-acetyl-alpha-D-glucosamine(2-) + Undecaprenyl-diphospho-N-acetylmuramoyl-L-alanyl-D-glutamyl-meso-2,6-diaminopimeloyl-D-alanyl-D-alanine -> proton + Undecaprenyl-diphospho-N-acetylmuramoyl-(N-acetylglucosamine)-L-ala-D-glu-meso-2,6-diaminopimeloyl-D-ala-D-ala + UDP in the cytosol. UDP-N-acetylglucosamine-N-acetylmuramyl-(pentapeptide)pyrophosphoryl-undecaprenol N-acetylglucosamine transferase (EC 2.4.1.227), encoded by ERR2221393.contigs.RAST.CDS.1619.
- ATP + Ammonium + Undecaprenyl-diphospho-N-acetylmuramoyl-(N-acetylglucosamine)-L-ala-D-glu-meso-2,6-diaminopimeloyl-D-ala-D-ala -> ADP + proton + hydrogenphosphate + Undecaprenyl-diphospho-N-acetylmuramoyl-(N-acetylglucosamine)-L-alanyl-D-glutaminyl-meso-2,6-diaminopimeloyl-D-alanyl-D-alanine in the cytosol. glutamine synthetase (uaagmda) (EC 6.3.1.2), encoded by ERR2221393.contigs.RAST.CDS.1172 or ERR2221393.contigs.RAST.CDS.1687.
- Peptidoglycan polymer (n-1 subunits) + proton + Undecaprenyl-diphospho-N-acetylmuramoyl-(N-acetylglucosamine)-L-ala-D-glu-meso-2,6-diaminopimeloyl-D-ala-D-ala -> Peptidoglycan polymer (n subunits) + Carbon dioxide + Undecaprenyl diphosphate in the cytosol. Peptidoglycan subunit synthesis, encoded by ERR2221393.contigs.RAST.CDS.1855.
- Water + Undecaprenyl diphosphate -> proton + hydrogenphosphate + Undecaprenyl phosphate in the cytosol. undecaprenyl-diphosphatase (EC 3.6.1.27), encoded by ERR2221393.contigs.RAST.CDS.2342 or ERR2221393.contigs.RAST.CDS.2013.
- Peptidoglycan polymer (n-1 subunits) + Prenol-45n teichoic acid-glucose substituted <-> glycerol teichoic acid (n=45), linked, glucose substituted + Undecaprenyl phosphate in the cytosol. Teichoic acid glucose substituted export, no gene assigned.
- Peptidoglycan polymer (n-1 subunits) + Prenol-45n teichoic acid <-> glycerol teichoic acid (n=45), linked, unsubstituted + Undecaprenyl phosphate in the cytosol. Teichoic acid unsubstituted export, no gene assigned.
- Prenol-45n teichoic acid + 45 UDPglucose <-> 45 proton + Prenol-45n teichoic acid-glucose substituted + 45 UDP in the cytosol. Polyglycerol-phosphate alpha-glucosyltransferase, no gene assigned.
- Acetyl-CoA + D-Glucosamine 1-phosphate -> N-Acetyl-D-glucosamine 1-phosphate + Coenzyme A + proton in the cytosol. glucosamine-1-phosphate N-acetyltransferase (EC 2.3.1.157), encoded by ERR2221393.contigs.RAST.CDS.1310 and ERR2221393.contigs.RAST.CDS.1310.
- ATP + Ammonium + Undecaprenyl-diphospho-N-acetylmuramoyl-(N-acetylglucosamine)-L-alanyl-D-glutamyl-L-lysyl-D-alanyl-D-alanine -> ADP + proton + hydrogenphosphate + Undecaprenyl-diphospho-N-acetylmuramoyl-(N-acetylglucosamine)-L-alanyl-D-glutaminyl-L-lysyl-D-alanyl-D-alanine in the cytosol. glutamine synthetase (uaaAgld) (EC 6.3.1.2), encoded by ERR2221393.contigs.RAST.CDS.1687 or ERR2221393.contigs.RAST.CDS.1172.
- Glycerol 3-phosphate + fa6coa,Iso-C16:0 CoA Isohexadecanoyl-CoA <-> 1-hexadecanoyl-sn-glycerol 3-phosphate + Coenzyme A in the cytosol. Hexadecanoyl(palmitoyl)-glycerol-3-phosphate O-acyltransferase, encoded by ERR2221393.contigs.RAST.CDS.2412 and ERR2221393.contigs.RAST.CDS.2381.
- D-Glucosamine 1-phosphate <-> D-Glucosamine 6-phosphate in the cytosol. phosphoglucosamine mutase (EC 5.4.2.10), encoded by ERR2221393.contigs.RAST.CDS.1088.
- Glycerol 3-phosphate + Stearoyl-CoA (n-C18:0CoA) -> 1-octadecanoyl-sn-glycerol 3-phosphate + Coenzyme A in the cytosol. Stearoyl-glycerol-3-phosphate O-acyltransferase, encoded by ERR2221393.contigs.RAST.CDS.2412 and ERR2221393.contigs.RAST.CDS.2381.
- Glycerol 3-phosphate + Tetradecanoyl-CoA (n-C14:0CoA) <-> 1-tetradecanoyl-sn-glycerol 3-phosphate + Coenzyme A in the cytosol. Tetradecanoyl-CoA(myristoyl)-glycerol-3-phosphate O-acyltransferase, encoded by ERR2221393.contigs.RAST.CDS.2381 and ERR2221393.contigs.RAST.CDS.2412.
- proton + Nicotinamide adenine dinucleotide phosphate - reduced + UDP-N-acetyl-3-O-(1-carboxyvinyl)-D-glucosamine -> Nicotinamide adenine dinucleotide phosphate + UDP-N-acetylmuramate in the cytosol. UDP-N-acetylenolpyruvoylglucosamine reductase (EC 1.1.1.158), encoded by ERR2221393.contigs.RAST.CDS.825.
- L-alanine + ATP + UDP-N-acetylmuramate -> ADP + proton + hydrogenphosphate + UDP-N-acetylmuramoyl-L-alanine in the cytosol. UDP-N-acetylmuramoyl-L-alanine synthetase (EC 6.3.2.8), encoded by ERR2221393.contigs.RAST.CDS.2130.
- ATP + D-Glutamate + UDP-N-acetylmuramoyl-L-alanine -> ADP + proton + hydrogenphosphate + UDP-N-acetylmuramoyl-L-alanyl-D-glutamate in the cytosol. UDP-N-acetylmuramoyl-L-alanyl-D-glutamate synthetase (EC 6.3.2.9), encoded by ERR2221393.contigs.RAST.CDS.1181.
- meso-2,6-Diaminoheptanedioate + ATP + UDP-N-acetylmuramoyl-L-alanyl-D-glutamate -> ADP + proton + hydrogenphosphate + UDP-N-acetylmuramoyl-L-alanyl-D-gamma-glutamyl-meso-2,6-diaminopimelate in the cytosol. UDP-N-acetylmuramoyl-L-alanyl-D-glutamyl-meso-2,6-diaminopimelate synthetase (EC 6.3.2.13), encoded by ERR2221393.contigs.RAST.CDS.1146 or ERR2221393.contigs.RAST.CDS.1623.
- D-Alanyl-D-alanine + ATP + UDP-N-acetylmuramoyl-L-alanyl-D-gamma-glutamyl-meso-2,6-diaminopimelate -> ADP + proton + hydrogenphosphate + UDP-N-acetylmuramoyl-L-alanyl-D-glutamyl-meso-2,6-diaminopimeloyl-D-alanyl-D-alanine in the cytosol. UDP-N-acetylmuramoyl-L-alanyl-D-glutamyl-meso-2,6-diaminopimeloyl-D-alanyl-D-alanine synthetase (EC 6.3.2.15), no gene assigned.
- Farnesyl diphosphate + 8 Isopentenyl diphosphate -> 8 Diphosphate + Undecaprenyl diphosphate in the cytosol. Undecaprenyl diphosphate synthase (EC 2.5.1.31), encoded by ERR2221393.contigs.RAST.CDS.579.
- 2-Octaprenyl-6-methoxy-1,4-benzoquinone + S-Adenosyl-L-methionine -> 2-Octaprenyl-3-methyl-6-methoxy-1,4-benzoquinone + S-Adenosyl-L-homocysteine + proton in the cytosol. URFGTT (EC 2.1.1.-), encoded by ERR2221393.contigs.RAST.CDS.833.

Genes: ERR2221393.contigs.RAST.CDS.1310, ERR2221393.contigs.RAST.CDS.1687, ERR2221393.contigs.RAST.CDS.1172, ERR2221393.contigs.RAST.CDS.2412, ERR2221393.contigs.RAST.CDS.2381, ERR2221393.contigs.RAST.CDS.1621, ERR2221393.contigs.RAST.CDS.1855, ERR2221393.contigs.RAST.CDS.1088, ERR2221393.contigs.RAST.CDS.1146, ERR2221393.contigs.RAST.CDS.1623, ERR2221393.contigs.RAST.CDS.1619, ERR2221393.contigs.RAST.CDS.1181, ERR2221393.contigs.RAST.CDS.2130, ERR2221393.contigs.RAST.CDS.825, ERR2221393.contigs.RAST.CDS.2342, ERR2221393.contigs.RAST.CDS.2013, ERR2221393.contigs.RAST.CDS.579, ERR2221393.contigs.RAST.CDS.833